One subsystem of AGORA2 Helicobacter pylori HP250BFii, a genome-scale metabolic model of Helicobacter pylori HP250BFii, version 2.01: 23 reactions and 14 genes.
Reactions are grouped by the subsystem they have in other AGORA2 strains.

1. 4-amino-4-deoxychorismate synthase, EC 2.6.1.85
   chorismate + L-glutamine -> 4-amino-4-deoxychorismate + L-glutamate  (cytoplasm)
   Genes: 1159072.3.1010_22.peg or 1159072.3.753_21.peg

2. 4-aminobenzoate synthase, EC 4.1.3.38
   4-amino-4-deoxychorismate -> 4-Aminobenzoate + proton + Pyruvate  (cytoplasm)
   Genes: 1159072.3.1010_22.peg

3. dihydropteroate synthase, EC 2.5.1.15
   2-Amino-4-hydroxy-6-hydroxymethyl-7,8-dihydropteridine + 4-Aminobenzoate -> Dihydropteroate + Water  (cytoplasm)
   Genes: HMPREF1444_RS09185

4. dihydrofolate synthase, EC 6.3.2.12
   ATP + Dihydropteroate + L-glutamate -> ADP + 7,8-Dihydrofolate + proton + hydrogenphosphate  (cytoplasm)
   Genes: 1159072.3.122_11_19.peg

5. dihydrofolate reductase, EC 1.5.1.3
   7,8-Dihydrofolate + Nicotinamide adenine dinucleotide phosphate <-> Folate + Nicotinamide adenine dinucleotide phosphate - reduced  (cytoplasm)
   Genes: HMPREF1444_RS09185

6. Dihydrofolate Reductase, EC 1.5.1.3
   7,8-Dihydrofolate + proton + Nicotinamide adenine dinucleotide phosphate - reduced <-> Nicotinamide adenine dinucleotide phosphate + 5,6,7,8-Tetrahydrofolate  (cytoplasm)
   Genes: 1159072.3.696_13.peg

7. TetrahydrofolateL-glutamate gamma-ligase (ADP-forming), EC 6.3.2.17
   ATP + L-glutamate + 5,6,7,8-Tetrahydrofolate -> ADP + proton + hydrogenphosphate + Tetrahydrofolyl-[Glu](2)  (cytoplasm)
   Genes: 1159072.3.122_11_19.peg

8. dihydropteroate synthase, EC 2.5.1.15
   2-Amino-4-hydroxy-6-hydroxymethyl-7,8-dihydropteridine diphosphate + 4-Aminobenzoate -> Dihydropteroate + Diphosphate  (cytoplasm)
   Genes: 1159072.3.696_13.peg

9. Folylpolyglutamate Synthetase (10Fthf), EC 6.3.2.17
   10-Formyltetrahydrofolate + ATP + 4 L-glutamate -> 10-formyltetrahydrofolate-[Glu](5) + ADP + 3 Water + proton + hydrogenphosphate  (cytoplasm)
   Genes: HMPREF1444_RS08245 and HMPREF1444_RS08245

10. Meso-diaminopimelate D-dehydrogenase, EC 1.4.1.16
   meso-2,6-Diaminoheptanedioate + Water + Nicotinamide adenine dinucleotide phosphate <-> proton + L-2-Amino-6-oxopimelate + Nicotinamide adenine dinucleotide phosphate - reduced + Ammonium  (cytoplasm)
   Genes: 1159072.3.1013.peg

11. Dihydroneopterin triphosphate pyrophosphatase, EC 3.6.1.-
   7,8-dihydroneopterin 3-triphosphate(4-) + Water -> Dihydroneopterin monophosphate + proton + Diphosphate  (cytoplasm)

12. Dihydroneopterin monophosphate dephosphorylase, EC 3.6.1.-
   Dihydroneopterin monophosphate + Water -> Dihydroneopterin + hydrogenphosphate  (cytoplasm)

13. dihydroneopterin aldolase, EC 4.1.2.25
   Dihydroneopterin -> 2-Amino-4-hydroxy-6-hydroxymethyl-7,8-dihydropteridine + glycolaldehyde  (cytoplasm)
   Genes: 1159072.3.1193_7.peg or 1159072.3.550_7.peg

14. 2-amino-4-hydroxy-6-hydroxymethyldihydropteridine diphosphokinase, EC 2.7.6.3
   2-Amino-4-hydroxy-6-hydroxymethyl-7,8-dihydropteridine + ATP -> 2-Amino-4-hydroxy-6-hydroxymethyl-7,8-dihydropteridine diphosphate + AMP + proton  (cytoplasm)
   Genes: 1159072.3.893.peg

15. 5-Formethyltetrahydrofolate Cyclo-Ligase, EC 6.3.3.2
   5-formyltetrahydrofolate(2-) + ATP -> ADP + 5,10-Methenyltetrahydrofolate + hydrogenphosphate  (cytoplasm)
   Genes: HMPREF1444_RS04555

16. Methenyltetrahydrofolate Cyclohydrolase, EC 3.5.4.9
   Water + 5,10-Methenyltetrahydrofolate <-> 10-Formyltetrahydrofolate + proton  (cytoplasm)
   Genes: HMPREF1444_RS05630 and HMPREF1444_RS05630

17. formyltetrahydrofolate deformylase, EC 3.5.1.10
   10-Formyltetrahydrofolate + Water -> Formate + proton + 5,6,7,8-Tetrahydrofolate  (cytoplasm)
   Genes: HMPREF1444_RS02515

18. Methylenetetrahydrofolate Dehydrogenase (NADP), EC 1.5.1.5
   5,10-Methylenetetrahydrofolate + Nicotinamide adenine dinucleotide phosphate <-> 5,10-Methenyltetrahydrofolate + Nicotinamide adenine dinucleotide phosphate - reduced  (cytoplasm)
   Genes: HMPREF1444_RS05630 and HMPREF1444_RS05630

19. methylenetetrahydrofolate reductase NADPH2, EC 1.5.1.20
   5-Methyltetrahydrofolate + Nicotinamide adenine dinucleotide phosphate <-> 2 proton + 5,10-Methylenetetrahydrofolate + Nicotinamide adenine dinucleotide phosphate - reduced  (cytoplasm)

20. GTP 7, 8-8, 9-Dihydrolase, EC 3.5.4.16
   GTP + Water -> Formamidopyrimidine nucleoside triphosphate  (cytoplasm)
   Genes: HMPREF1444_RS08925

21. Formamidopyrimidine Nucleoside Triphosphate 7, 8-8, 9-Dihydrolase, EC 3.5.4.16
   Formamidopyrimidine nucleoside triphosphate + Water -> 2,5-Diaminopyrimidine nucleoside triphosphate + Formate + proton  (cytoplasm)
   Genes: HMPREF1444_RS08925

22. GTP 7, 8-8, 9-Dihydrolase, EC 3.5.4.16
   2,5-Diaminopyrimidine nucleoside triphosphate -> 2,5-Diamino-6-(5-triphosphoryl-3,4-trihydroxy-2-oxopentyl)- amino-4-oxopyrimidine  (cytoplasm)
   Genes: HMPREF1444_RS08925

23. 2-Amino-4-Hydroxy-6- (Erythro-1, 2, 3-Trihydroxypropyl) Dihydropteridine Triphosphate 7, 8-8, 9-Dihydrolase, EC 3.5.4.16
   7,8-dihydroneopterin 3-triphosphate(4-) + Water -> 2,5-Diamino-6-(5-triphosphoryl-3,4-trihydroxy-2-oxopentyl)- amino-4-oxopyrimidine  (cytoplasm)
   Genes: HMPREF1444_RS08925

Subsystem: Folate metabolism